Transport of unknown mechanism in an organism or community that the file does not name
Subsystem of SRR9205593.asm1 (Gibbons-Lab/2021_microbiome_course_data), a genome-scale metabolic model of an organism or community that the file does not name. It holds 6 reactions and 1 gene.
The model file names no subsystems; reactions are grouped by the subsystem or pathway that their identifiers have in BiGG, VMH, KEGG or MetaCyc, so a group may be only a fragment of its pathway.

1. Acetamide transport, extracellular (ADtr)
   Acetamide [extracellular space] → Acetamide [cytosol]

2. Release of biotin across the basolatral membrane (BTNTe)
   Biotin [cytosol] ⇌ Biotin [extracellular space]

3. DH23t
   2,3-Dihydroxybenzoate [cytosol] + H+ [cytosol] → 2,3-dihydroxybenzoate [extracellular space]

4. HAMt
   Hydroxylamine [extracellular space] → Hydroxylamine [cytosol]

5. IBTOLt
   Isobutanol [cytosol] → Isobutanol [extracellular space]

6. Inorganic phosphate exchange, diffusion (PIt)
   Phosphate [cytosol] → Phosphate [extracellular space]
   Genes: k141_91_19